Cardiolipin Biosynthesis CL(i-13:0/i-22:0/i-17:0/i-20:0) (SMP0060390, PW061340)

Organism: Homo sapiens
Category: Disease

Description:
Cardiolipin (CL) is an important component of the inner mitochondrial membrane where it constitutes about 20% of the total lipid composition. It is essential for the optimal function of numerous enzymes that are involved in mitochondrial energy metabolism. (Wikipedia) Cardiolipin biosynthesis occurs mainly in the mitochondria, but there also exists an alternative synthesis route for CDP-diacylglycerol that takes place in the endoplasmic reticulum. This second route may supplement this pathway. All membrane-localized enzymes are coloured dark green in the image. First, dihydroxyacetone phosphate (or glycerone phosphate) from glycolysis is used by the cytosolic enzyme glycerol-3-phosphate dehydrogenase [NAD(+)] to synthesize sn-glycerol 3-phosphate. Second, the mitochondrial outer membrane enzyme glycerol-3-phosphate acyltransferase esterifies an acyl-group to the sn-1 position of sn-glycerol 3-phosphate to form 1-acyl-sn-glycerol 3-phosphate (lysophosphatidic acid or LPA). Third, the enzyme 1-acyl-sn-glycerol-3-phosphate acyltransferase converts LPA into phosphatidic acid (PA or 1,2-diacyl-sn-glycerol 3-phosphate) by esterifying an acyl-group to the sn-2 position of the glycerol backbone. PA is then transferred to the inner mitochondrial membrane to continue cardiolipin synthesis. Fourth, magnesium-dependent phosphatidate cytidylyltransferase catalyzes the conversion of PA into CDP-diacylglycerol. Fifth, CDP-diacylglycerol--glycerol-3-phosphate 3-phosphatidyltransferase synthesizes phosphatidylglycerophosphate (PGP). Sixth, phosphatidylglycerophosphatase and protein-tyrosine phosphatase dephosphorylates PGP to form phosphatidylglycerol (PG). Last, cardiolipin synthase catalyzes the synthesis of cardiolipin by transferring a phosphatidyl group from a second CDP-diacylglycerol to PG. It requires a divalent metal cation cofactor. Newly synthesized cardiolipins undergo remodeling, a process carried out by the enzyme tafazzin. A mutated tafazzin gene disrupts this post-synthetic remodeling and causes Barth syndrome (BTHS), an X-linked human disease (PMID: 16973164). BTHS patients seem to lack acyl specificity and consequently, many potential cardiolipin species can exist (PMID: 16226238).

Reactions and transport:
1. NADH + Dihydroxyacetone phosphate + Hydrogen Ion => NAD + Glycerol 3-phosphate; enzyme: Glycerol-3-phosphate dehydrogenase [NAD(+)], cytoplasmic (GPD1)
2. Isotridecanoyl-CoA + Glycerol 3-phosphate => Coenzyme A + LPA(i-13:0/0:0); enzyme: Glycerol-3-phosphate acyltransferase 1, mitochondrial (GPAM)
3. LPA(i-13:0/0:0) + Isodocosanoyl-CoA => Coenzyme A + PA(i-13:0/i-22:0); enzyme: 1-acyl-sn-glycerol-3-phosphate acyltransferase epsilon (AGPAT5)
4. Cytidine triphosphate + PA(i-13:0/i-22:0) => CDP-DG(i-13:0/i-22:0) + Pyrophosphate; enzyme: Phosphatidate cytidylyltransferase 2 (CDS2); EC 2.7.7.41
5. CDP-DG(i-13:0/i-22:0) + Glycerol 3-phosphate => Cytidine monophosphate + PGP(i-13:0/i-22:0); enzyme: CDP-diacylglycerol--glycerol-3-phosphate 3-phosphatidyltransferase, mitochondrial (PGS1); EC 2.7.8.5
6. Water + PGP(i-13:0/i-22:0) => PG(i-13:0/i-22:0) + Phosphate; enzyme: Phosphatidylglycerophosphatase and protein-tyrosine phosphatase 1 (PTPMT1)
7. PG(i-13:0/i-22:0) + CDP-DG(i-17:0/i-20:0) => Cytidine monophosphate + CL(i-13:0/i-22:0/i-17:0/i-20:0); enzyme: Cardiolipin synthase (CRLS1)

Linked pathways:
Glycolysis via Dihydroxyacetone phosphate

Proteins:
Phosphatidate cytidylyltransferase 2 (CDS2, O95674); Cardiolipin synthase (CRLS1, Q9UJA2); CDP-diacylglycerol--glycerol-3-phosphate 3-phosphatidyltransferase, mitochondrial (PGS1, Q32NB8); Glycerol-3-phosphate acyltransferase 1, mitochondrial (GPAM, Q9HCL2); Glycerol-3-phosphate dehydrogenase [NAD(+)], cytoplasmic (GPD1, P21695); Phosphatidylglycerophosphatase and protein-tyrosine phosphatase 1 (PTPMT1, Q8WUK0); 1-acyl-sn-glycerol-3-phosphate acyltransferase epsilon (AGPAT5, Q9NUQ2)

Metabolites:
CDP-DG(i-13:0/i-22:0); CDP-DG(i-17:0/i-20:0); CL(i-13:0/i-22:0/i-17:0/i-20:0); Coenzyme A; Cytidine monophosphate; Cytidine triphosphate; Dihydroxyacetone phosphate; Glycerol 3-phosphate; Hydrogen Ion; Isodocosanoyl-CoA; Isotridecanoyl-CoA; LPA(i-13:0/0:0); NAD; NADH; PA(i-13:0/i-22:0); PG(i-13:0/i-22:0); PGP(i-13:0/i-22:0); Phosphate; Pyrophosphate; Water

References:
PMID 16678169, PMID 21173190, PMID 22409430, PMID 18238778, PMID 16460752, PMID 24549054, PMID 7772607, PMID 14702039, PMID 17974005